Metabolic pathways - Rhodothermus marinus DSM 4252 (part 6 of 7)
KEGG pathway rmr01100
Organism: Rhodothermus marinus DSM 4252 (Prokaryotes > Bacteria > Rhodothermota > Rhodothermus)
Derived from the reference map by orthology, which does not show that the pathway is active here.

Further reactions
- dATP <=> dADP. dATP + Pyruvate <=> dADP + Phosphoenolpyruvate (R01138, EC 2.7.1.40). Catalysed by pyruvate kinase: Rmar_0833.
- dADP <=> dAMP. ATP + dAMP <=> ADP + dADP (R01547, EC 2.7.4.3). Catalysed by adenylate kinase: Rmar_1234.
- dAMP <=> Deoxyadenosine. dAMP + H2O <=> Deoxyadenosine + Orthophosphate (R02088, EC 3.1.3.5). Catalysed by 5'/3'-nucleotidase: Rmar_1955.
- Deoxyadenosine <=> Deoxyinosine. Deoxyadenosine + H2O <=> Deoxyinosine + Ammonia (R02556, EC 3.5.4.4). Catalysed by adenosine deaminase: Rmar_2501.
- Deoxyadenosine <=> Adenine. Deoxyadenosine + Orthophosphate <=> Adenine + 2-Deoxy-D-ribose 1-phosphate (R02557, EC 2.4.2.1). Catalysed by purine-nucleoside phosphorylase: Rmar_0664, Rmar_2166.
- dAMP <=> Deoxyadenosine. ATP + Deoxyadenosine <=> ADP + dAMP (R02089, EC 2.7.1.76). Catalysed by deoxyadenosine/deoxycytidine kinase: Rmar_2346.
- L-Methionine <=> Methanethiol. L-Methionine + H2O <=> Methanethiol + Ammonia + 2-Oxobutanoate (R00654, EC 4.4.1.11). Catalysed by methionine-gamma-lyase: Rmar_1177.
- L-Methionine <=> L-Methionine S-oxide. L-Methionine + Thioredoxin disulfide + H2O <=> L-Methionine S-oxide + Thioredoxin (R02025, EC 1.8.4.14). Catalysed by L-methionine (R)-S-oxide reductase: Rmar_0371.
- S-Methyl-5-thio-D-ribulose 1-phosphate <=> S-Methyl-1-thio-D-xylulose 5-phosphate (R12718, EC 5.3.3.23). Catalysed by S-methyl-5-thioribulose 1-phosphate isomerase: Rmar_1894.
- S-Methyl-1-thio-D-xylulose 5-phosphate <=> 1-Deoxy-D-xylulose 5-phosphate. S-Methyl-1-thio-D-xylulose 5-phosphate + Glutathione <=> 1-Deoxy-D-xylulose 5-phosphate + S-(Methylsulfanyl)glutathione (R12946, EC 2.8.4.6). Catalysed by S-methyl-1-thioxylulose 5-phosphate methylthiotransferase: Rmar_1883.
- Cob(I)yrinate a,c diamide <=> Adenosyl cobyrinate a,c diamide. Cob(I)yrinate a,c diamide + ATP <=> Adenosyl cobyrinate a,c diamide + Triphosphate (R05220, EC 2.5.1.17). Catalysed by cob(I)alamin adenosyltransferase: Rmar_1592.
- 1-(5'-Phosphoribosyl)-5-amino-4-imidazolecarboxamide <=> 5-Amino-4-imidazolecarboxyamide. 1-(5'-Phosphoribosyl)-5-amino-4-imidazolecarboxamide + Diphosphate <=> 5-Amino-4-imidazolecarboxyamide + 5-Phospho-alpha-D-ribose 1-diphosphate (R04378, EC 2.4.2.7). Catalysed by adenine phosphoribosyltransferase: Rmar_0813.
- Hypoxanthine <=> Deoxyinosine. Deoxyinosine + Orthophosphate <=> Hypoxanthine + 2-Deoxy-D-ribose 1-phosphate (R02748, EC 2.4.2.1). Catalysed by purine-nucleoside phosphorylase: Rmar_0664, Rmar_2166.
- IMP <=> Hypoxanthine. IMP + Diphosphate <=> Hypoxanthine + 5-Phospho-alpha-D-ribose 1-diphosphate (R01132, EC 2.4.2.8). Catalysed by hypoxanthine phosphoribosyltransferase: Rmar_0965.
- Dimethylallyl diphosphate <=> tRNA containing 6-isopentenyladenosine. Dimethylallyl diphosphate + tRNA adenine <=> Diphosphate + tRNA containing 6-isopentenyladenosine (R01122, EC 2.5.1.75). Catalysed by tRNA dimethylallyltransferase: Rmar_1324.
- 3-Methyl-2-oxobutanoic acid <=> [Dihydrolipoyllysine-residue (2-methylpropanoyl)transferase] S-(2-methylpropanoyl)dihydrolipoyllysine. 3-Methyl-2-oxobutanoic acid + Enzyme N6-(lipoyl)lysine <=> [Dihydrolipoyllysine-residue (2-methylpropanoyl)transferase] S-(2-methylpropanoyl)dihydrolipoyllysine + CO2 (R01701, EC 1.2.4.4). Catalysed by 2-oxoisovalerate dehydrogenase E1 component: Rmar_0991, Rmar_1486, Rmar_1549.
- 2-Oxobutanoate <=> Propanoyl-CoA. 2 Oxidized ferredoxin + 2-Oxobutanoate + CoA <=> 2 Reduced ferredoxin + Propanoyl-CoA + CO2 + 2 H+ (R01199, EC 1.2.7.1). Catalysed by pyruvate ferredoxin oxidoreductase alpha subunit: Rmar_2584; pyruvate ferredoxin oxidoreductase beta subunit: Rmar_2585; pyruvate ferredoxin oxidoreductase gamma subunit: Rmar_2583.
- 2-Oxobutanoate <=> 2-(alpha-Hydroxypropyl)thiamine diphosphate. 2-Oxobutanoate + Thiamin diphosphate <=> 2-(alpha-Hydroxypropyl)thiamine diphosphate + CO2 (R10996, EC 1.2.4.4). Catalysed by 2-oxoisovalerate dehydrogenase E1 component: Rmar_0991, Rmar_1486, Rmar_1549.
- 2-(alpha-Hydroxypropyl)thiamine diphosphate <=> Enzyme N6-(S-propyldihydrolipoyl)lysine. 2-(alpha-Hydroxypropyl)thiamine diphosphate + Enzyme N6-(lipoyl)lysine <=> Enzyme N6-(S-propyldihydrolipoyl)lysine + Thiamin diphosphate (R10997, EC 1.2.4.4). Catalysed by 2-oxoisovalerate dehydrogenase E1 component: Rmar_0991, Rmar_1486, Rmar_1549.
- (S)-3-Methyl-2-oxopentanoic acid <=> [Dihydrolipoyllysine-residue (2-methylpropanoyl)transferase] S-(2-methylbutanoyl)dihydrolipoyllysine. (S)-3-Methyl-2-oxopentanoic acid + Enzyme N6-(lipoyl)lysine <=> [Dihydrolipoyllysine-residue (2-methylpropanoyl)transferase] S-(2-methylbutanoyl)dihydrolipoyllysine + CO2 (R04225, EC 1.2.4.4). Catalysed by 2-oxoisovalerate dehydrogenase E1 component: Rmar_0991, Rmar_1486, Rmar_1549.
- alpha-D-Glucose <=> D-Fructose (R00878, EC 5.3.1.5). Catalysed by xylose isomerase: Rmar_0438.
- D-Fructose <=> D-Fructose 6-phosphate. ATP + D-Fructose <=> ADP + D-Fructose 6-phosphate (R00760, EC 2.7.1.4). Catalysed by fructokinase: Rmar_0111.
- D-Fructose 1-phosphate <=> Glycerone phosphate. D-Fructose 1-phosphate <=> Glycerone phosphate + D-Glyceraldehyde (R02568, EC 4.1.2.13). Catalysed by fructose-bisphosphate aldolase, class I: Rmar_2101.
- D-Fructose <=> D-Fructose 1-phosphate. Protein N(pi)-phospho-L-histidine + D-Fructose <=> Protein histidine + D-Fructose 1-phosphate (R03232, EC 2.7.1.202). Catalysed by fructose PTS system EIIA component: Rmar_1620.
- alpha-D-Glucose <=> beta-D-Glucose (R01602, EC 5.1.3.3). Catalysed by aldose 1-epimerase: Rmar_0474.
- beta-D-Glucose <=> beta-D-Glucose 6-phosphate. ATP + beta-D-Glucose <=> ADP + beta-D-Glucose 6-phosphate (R01600, EC 2.7.1.2). Catalysed by glucokinase: Rmar_1690.
- CTP <=> CMP. CTP + H2O <=> CMP + Diphosphate (R00515, EC 3.6.1.-). Catalysed by nucleoside triphosphate pyrophosphatase: Rmar_1508.
- CMP <=> Cytidine. CMP + H2O <=> Cytidine + Orthophosphate (R00511, EC 3.1.3.5, 3.1.3.-). Catalysed by 5'/3'-nucleotidase: Rmar_1955; pyrimidine 5'-nucleotidase: Rmar_0446.
- Cytidine <=> Uridine. Cytidine + H2O <=> Uridine + Ammonia (R01878, EC 3.5.4.5). Catalysed by cytidine deaminase: Rmar_1339.
- Uracil <=> Pseudouridine 5'-phosphate. Uracil + D-Ribose 5-phosphate <=> Pseudouridine 5'-phosphate + H2O (R01055, EC 4.2.1.70). Catalysed by pseudouridylate synthase: Rmar_0999.
- CMP <=> Cytidine. ATP + Cytidine <=> ADP + CMP (R00513, EC 2.7.1.48). Catalysed by uridine kinase: Rmar_0382.
- CMP <=> Cytidine. UTP + Cytidine <=> UDP + CMP (R00516). Catalysed by uridine kinase: Rmar_0382.
- CMP <=> Cytidine. GTP + Cytidine <=> GDP + CMP (R00517, EC 2.7.1.48). Catalysed by uridine kinase: Rmar_0382.
- CMP <=> Cytidine. dATP + Cytidine <=> dADP + CMP (R01548). Catalysed by uridine kinase: Rmar_0382.
- CMP <=> Cytidine. dGTP + Cytidine <=> dGDP + CMP (R02091). Catalysed by uridine kinase: Rmar_0382.
- CMP <=> Cytidine. dCTP + Cytidine <=> dCDP + CMP (R02371). Catalysed by uridine kinase: Rmar_0382.
- CMP <=> Cytidine. dUTP + Cytidine <=> dUDP + CMP (R02372). Catalysed by uridine kinase: Rmar_0382.
- CDP <=> CMP. ATP + CMP <=> ADP + CDP (R00512, EC 2.7.4.25). Catalysed by CMP/dCMP kinase: Rmar_1291.
- dUDP <=> dUMP. ATP + dUMP <=> ADP + dUDP (R02098, EC 2.7.4.9). Catalysed by dTMP kinase: Rmar_0158.
- L-Lysine <=> (3S)-3,6-Diaminohexanoate (R00461, EC 5.4.3.2). Catalysed by lysine 2,3-aminomutase: Rmar_0136.
- L-Serine <=> 5,10-Methylenetetrahydromethanopterin. L-Serine + 5,6,7,8-Tetrahydromethanopterin <=> 5,10-Methylenetetrahydromethanopterin + Glycine + H2O (R09099, EC 2.1.2.1). Catalysed by glycine hydroxymethyltransferase: Rmar_0127.
- Chitin <=> N-Acetyl-D-glucosamine. Chitin + H2O <=> N-Acetyl-D-glucosamine + Chitin (R01206, EC 3.2.1.14). Catalysed by chitinase: Rmar_1345.
- Chitin <=> Chitobiose. Chitin + H2O <=> Chitobiose + Chitin (R02334, EC 3.2.1.14). Catalysed by chitinase: Rmar_1345.
- Chitobiose <=> N-Acetyl-D-glucosamine. Chitobiose + H2O <=> 2 N-Acetyl-D-glucosamine (R00022, EC 3.2.1.52). Catalysed by beta-N-acetylhexosaminidase: Rmar_0925; hexosaminidase: Rmar_2797.
- Uroporphyrinogen I <=> Coproporphyrinogen I. Uroporphyrinogen I <=> Coproporphyrinogen I + 4 CO2 (R04972, EC 4.1.1.37). Catalysed by uroporphyrinogen decarboxylase: Rmar_1187.
- Protoporphyrin <=> Magnesium protoporphyrin. ATP + Protoporphyrin + Magnesium cation + H2O <=> ADP + Orthophosphate + Magnesium protoporphyrin + 2 H+ (R03877, EC 6.6.1.1). Catalysed by magnesium chelatase subunit I: Rmar_2682.
- Heme <=> Heme O. Heme + H2O + trans,trans-Farnesyl diphosphate <=> Heme O + Diphosphate (R07411, EC 2.5.1.141). Catalysed by heme o synthase: Rmar_1787.
- Heme O <=> Heme A. Heme O + H2O + 2 Acceptor <=> Heme A + 2 Reduced acceptor (R07412, EC 1.17.99.9). Catalysed by heme a synthase: Rmar_1786.
- Hydroxyproline <=> L-1-Pyrroline-3-hydroxy-5-carboxylate. Hydroxyproline + NAD+ <=> L-1-Pyrroline-3-hydroxy-5-carboxylate + NADH + H+ (R03291, EC 1.5.1.2). Catalysed by pyrroline-5-carboxylate reductase: Rmar_1570.
- Hydroxyproline <=> L-1-Pyrroline-3-hydroxy-5-carboxylate. Hydroxyproline + NADP+ <=> L-1-Pyrroline-3-hydroxy-5-carboxylate + NADPH + H+ (R03293, EC 1.5.1.2). Catalysed by pyrroline-5-carboxylate reductase: Rmar_1570.
- UMP <=> UTP. UTP + H2O <=> UMP + Diphosphate (R00662, EC 3.6.1.-). Catalysed by nucleoside triphosphate pyrophosphatase: Rmar_1508.
- UMP <=> Uridine. UMP + H2O <=> Uridine + Orthophosphate (R00963, EC 3.1.3.5, 3.1.3.-). Catalysed by 5'/3'-nucleotidase: Rmar_1955; pyrimidine 5'-nucleotidase: Rmar_0446.
- UMP <=> Uracil. UMP + Diphosphate <=> Uracil + 5-Phospho-alpha-D-ribose 1-diphosphate (R00966, EC 2.4.2.9). Catalysed by uracil phosphoribosyltransferase: Rmar_1648; pyrimidine operon attenuation protein / uracil phosphoribosyltransferase: Rmar_0177, Rmar_0553.
- UMP <=> Uridine. UTP + Uridine <=> UDP + UMP (R00967). Catalysed by uridine kinase: Rmar_0382.
- UMP <=> Uridine. GTP + Uridine <=> GDP + UMP (R00968, EC 2.7.1.48). Catalysed by uridine kinase: Rmar_0382.
- UMP <=> Uridine. ITP + Uridine <=> IDP + UMP (R00970). Catalysed by uridine kinase: Rmar_0382.
- UMP <=> Uridine. dGTP + Uridine <=> dGDP + UMP (R01880). Catalysed by uridine kinase: Rmar_0382.
- UMP <=> Uridine. dTTP + Uridine <=> dTDP + UMP (R02097). Catalysed by uridine kinase: Rmar_0382.
- UMP <=> Uridine. dCTP + Uridine <=> dCDP + UMP (R02327). Catalysed by uridine kinase: Rmar_0382.
- UMP <=> Uridine. dUTP + Uridine <=> dUDP + UMP (R02332). Catalysed by uridine kinase: Rmar_0382.
- Thiamin diphosphate <=> Thiamin monophosphate. Thiamin diphosphate + H2O <=> Thiamin monophosphate + Orthophosphate (R00615, EC 3.6.1.-). Catalysed by ribosome biogenesis GTPase / thiamine phosphate phosphatase: Rmar_1702.
- Thiamin diphosphate <=> Thiamin triphosphate. Thiamin diphosphate + ADP <=> Thiamin triphosphate + AMP (R11319, EC 2.7.4.3). Catalysed by adenylate kinase: Rmar_1234.
- Inositol 1-phosphate <=> myo-Inositol. Inositol 1-phosphate + H2O <=> myo-Inositol + Orthophosphate (R01185, EC 3.1.3.25). Catalysed by myo-inositol-1(or 4)-monophosphatase: Rmar_0385.
- D-Tagaturonate <=> D-Fructuronate (R11624, EC 5.1.2.7). Catalysed by tagaturonate epimerase: Rmar_1528.
- Triacylated phosphatidyl-myo-inositol monomannoside <=> Triacylated phosphatidyl-myo-inositol dimannoside. GDP-D-mannose + Triacylated phosphatidyl-myo-inositol monomannoside <=> GDP + Triacylated phosphatidyl-myo-inositol dimannoside (R12041, EC 2.4.1.346). Catalysed by phosphatidyl-myo-inositol dimannoside synthase: Rmar_1131, Rmar_2738.
- Phosphatidyl-myo-inositol monomannoside <=> Phosphatidyl-myo-inositol dimannoside. GDP-D-mannose + Phosphatidyl-myo-inositol monomannoside <=> GDP + Phosphatidyl-myo-inositol dimannoside (R12040, EC 2.4.1.346). Catalysed by phosphatidyl-myo-inositol dimannoside synthase: Rmar_1131, Rmar_2738.
- Menaquinone <=> Menaquinol. Menaquinone + H+ + NADH <=> Menaquinol + NAD+ (R02964, EC 1.6.5.2). Catalysed by NAD(P)H dehydrogenase (quinone): Rmar_0396; NAD(P)H dehydrogenase (quinone): Rmar_2380.
- 2-Polyprenyl-6-methoxy-1,4-benzoquinone <=> 2-Polyprenyl-3-methyl-6-methoxy-1,4-benzoquinone. 2-Polyprenyl-6-methoxy-1,4-benzoquinone + S-Adenosyl-L-methionine <=> 2-Polyprenyl-3-methyl-6-methoxy-1,4-benzoquinone + S-Adenosyl-L-homocysteine (R08774). Catalysed by demethylmenaquinone methyltransferase / 2-methoxy-6-polyprenyl-1,4-benzoquinol methylase: Rmar_2332.
- meso-2,6-Diaminoheptanedioate <=> UDP-N-acetylmuramoyl-L-alanyl-gamma-D-glutamyl-meso-2,6-diaminopimelate. ATP + UDP-N-acetylmuramoyl-L-alanyl-D-glutamate + meso-2,6-Diaminoheptanedioate <=> ADP + Orthophosphate + UDP-N-acetylmuramoyl-L-alanyl-gamma-D-glutamyl-meso-2,6-diaminopimelate (R02788, EC 6.3.2.13). Catalysed by UDP-N-acetylmuramoyl-L-alanyl-D-glutamate--2,6-diaminopimelate ligase: Rmar_2705.
- UDP-N-acetylmuramoyl-L-alanyl-gamma-D-glutamyl-meso-2,6-diaminopimelate <=> UDP-N-acetylmuramoyl-L-alanyl-D-glutamyl-6-carboxy-L-lysyl-D-alanyl-D-alanine. ATP + UDP-N-acetylmuramoyl-L-alanyl-gamma-D-glutamyl-meso-2,6-diaminopimelate + D-Alanyl-D-alanine <=> ADP + Orthophosphate + UDP-N-acetylmuramoyl-L-alanyl-D-glutamyl-6-carboxy-L-lysyl-D-alanyl-D-alanine (R04617, EC 6.3.2.10). Catalysed by UDP-N-acetylmuramoyl-tripeptide--D-alanyl-D-alanine ligase: Rmar_2483.
- UDP-N-acetylmuramoyl-L-alanyl-D-glutamyl-6-carboxy-L-lysyl-D-alanyl-D-alanine <=> Undecaprenyl-diphospho-N-acetylmuramoyl-L-alanyl-D-glutamyl-meso-2,6-diaminopimeloyl-D-alanyl-D-alanine. UDP-N-acetylmuramoyl-L-alanyl-D-glutamyl-6-carboxy-L-lysyl-D-alanyl-D-alanine + di-trans,poly-cis-Undecaprenyl phosphate <=> UMP + Undecaprenyl-diphospho-N-acetylmuramoyl-L-alanyl-D-glutamyl-meso-2,6-diaminopimeloyl-D-alanyl-D-alanine (R05630, EC 2.7.8.13). Catalysed by phospho-N-acetylmuramoyl-pentapeptide-transferase: Rmar_2704.
- Undecaprenyl-diphospho-N-acetylmuramoyl-L-alanyl-D-glutamyl-meso-2,6-diaminopimeloyl-D-alanyl-D-alanine <=> Undecaprenyl-diphospho-N-acetylmuramoyl-(N-acetylglucosamine)-L-alanyl-D-glutamyl-meso-2,6-diaminopimeloyl-D-alanyl-D-alanine. Undecaprenyl-diphospho-N-acetylmuramoyl-L-alanyl-D-glutamyl-meso-2,6-diaminopimeloyl-D-alanyl-D-alanine + UDP-N-acetyl-alpha-D-glucosamine <=> Undecaprenyl-diphospho-N-acetylmuramoyl-(N-acetylglucosamine)-L-alanyl-D-glutamyl-meso-2,6-diaminopimeloyl-D-alanyl-D-alanine + UDP (R05032, EC 2.4.1.227). Catalysed by UDP-N-acetylglucosamine--N-acetylmuramyl-(pentapeptide) pyrophosphoryl-undecaprenol N-acetylglucosamine transferase: Rmar_2701.
- Sucrose <=> D-Glucose + D-Fructose. Sucrose + H2O <=> D-Fructose + D-Glucose (R00801, EC 3.2.1.20). Catalysed by alpha-glucosidase: Rmar_0367, Rmar_0476, Rmar_1683.
- alpha,alpha-Trehalose <=> D-Glucose. alpha,alpha-Trehalose + H2O <=> 2 D-Glucose (R00010, EC 3.2.1.28). Catalysed by alpha,alpha-trehalase: Rmar_0119.
- UDP-glucose <=> alpha,alpha'-Trehalose 6-phosphate. UDP-glucose + alpha-D-Glucose 6-phosphate <=> UDP + alpha,alpha'-Trehalose 6-phosphate (R02737, EC 2.4.1.15). Catalysed by trehalose 6-phosphate synthase/phosphatase: Rmar_0980.
- alpha,alpha'-Trehalose 6-phosphate <=> alpha,alpha-Trehalose. alpha,alpha'-Trehalose 6-phosphate + H2O <=> alpha,alpha-Trehalose + Orthophosphate (R02778, EC 3.1.3.12). Catalysed by trehalose 6-phosphate phosphatase: Rmar_0981; trehalose 6-phosphate synthase/phosphatase: Rmar_0980.
- Cellobiose <=> D-Glucose. Cellobiose + H2O <=> 2 D-Glucose (R00306, EC 3.2.1.21). Catalysed by beta-glucosidase: Rmar_0536, Rmar_1080, Rmar_1081, Rmar_2069, Rmar_2616.
- Cellulose <=> Cellodextrin. Cellulose + H2O <=> Cellulose + Cellodextrin (R11307, EC 3.2.1.4). Catalysed by endoglucanase: Rmar_0025, Rmar_0076.
- Cellodextrin <=> Cellobiose. Cellodextrin + (n-2) H2O <=> (n-2) D-Glucose + Cellobiose (R02887, EC 3.2.1.21). Catalysed by beta-glucosidase: Rmar_0536, Rmar_1080, Rmar_1081, Rmar_2069, Rmar_2616.
- Cellodextrin <=> Cellobiose (R11308, EC 3.2.1.4). Catalysed by endoglucanase: Rmar_0025, Rmar_0076.
- beta-D-Glucoside <=> D-Glucose. beta-D-Glucoside + H2O <=> D-Glucose + ROH (R03527, EC 3.2.1.21). Catalysed by beta-glucosidase: Rmar_0536, Rmar_1080, Rmar_1081, Rmar_2069, Rmar_2616.
- D-Glucuronolactone <=> D-Glucarate. D-Glucuronolactone + NAD+ + 2 H2O <=> D-Glucarate + NADH + H+ (R02957, EC 1.2.1.3). Catalysed by aldehyde dehydrogenase (NAD+): Rmar_0821.
- 2,5-Dioxopentanoate <=> 2-Oxoglutarate. 2,5-Dioxopentanoate + NAD+ + H2O <=> 2-Oxoglutarate + NADH + H+ (R11768, EC 1.2.1.-). Catalysed by alpha-ketoglutaric semialdehyde dehydrogenase: Rmar_0495, Rmar_1303.
- L-Xylulose <=> L-Xylulose 1-phosphate. ATP + L-Xylulose <=> ADP + L-Xylulose 1-phosphate (R01902, EC 2.7.1.5). Catalysed by rhamnulokinase: Rmar_0693.
- O-Succinyl-L-homoserine <=> 2-Oxobutanoate. O-Succinyl-L-homoserine + H2O <=> 2-Oxobutanoate + Succinate + Ammonia (R00999, EC 2.5.1.48). Catalysed by cystathionine gamma-synthase: Rmar_0184, Rmar_1667.
- O-Succinyl-L-homoserine <=> L-Homocysteine. O-Succinyl-L-homoserine + Hydrogen sulfide <=> L-Homocysteine + Succinate (R01288, EC 2.5.1.48). Catalysed by cystathionine gamma-synthase: Rmar_0184, Rmar_1667.
- Indole-3-acetaldehyde <=> Indole-3-acetate. Indole-3-acetaldehyde + NAD+ + H2O <=> Indole-3-acetate + NADH + H+ (R02678, EC 1.2.1.3). Catalysed by aldehyde dehydrogenase (NAD+): Rmar_0821.
- (Indol-3-yl)acetamide <=> Indole-3-acetate. (Indol-3-yl)acetamide + H2O <=> Indole-3-acetate + Ammonia (R03096, EC 3.5.1.4). Catalysed by amidase: Rmar_2205.
- Phenylacetyl-CoA <=> Phenylacetic acid. Phenylacetyl-CoA + H2O <=> Phenylacetic acid + CoA (R09840, EC 3.1.2.-). Catalysed by acyl-CoA thioesterase: Rmar_1553.
- 3-Hydroxyanthranilate <=> Cinnavalininate. 2 3-Hydroxyanthranilate + 4 Oxygen <=> Cinnavalininate + 2 Superoxide + 2 Hydrogen peroxide + 2 H+ (R02670, EC 1.11.1.6). Catalysed by catalase: Rmar_2779.
- Nicotinate D-ribonucleotide <=> Nicotinate. Nicotinate D-ribonucleotide + Diphosphate + ADP + Orthophosphate <=> Nicotinate + 5-Phospho-alpha-D-ribose 1-diphosphate + ATP + H2O + H+ (R01724, EC 6.3.4.21). Catalysed by nicotinate phosphoribosyltransferase: Rmar_0195.
- Nicotinate <=> Nicotinamide. Nicotinamide + H2O <=> Nicotinate + Ammonia (R01268, EC 3.5.1.19). Catalysed by nicotinamidase/pyrazinamidase: Rmar_0822.
- Nicotinate D-ribonucleotide <=> Nicotinate D-ribonucleoside. Nicotinate D-ribonucleotide + H2O <=> Nicotinate D-ribonucleoside + Orthophosphate (R03346, EC 3.1.3.5). Catalysed by 5'/3'-nucleotidase: Rmar_1955.
- Nicotinate D-ribonucleoside <=> Nicotinate. Nicotinate D-ribonucleoside + Orthophosphate <=> Nicotinate + alpha-D-Ribose 1-phosphate + H+ (R02295, EC 2.4.2.1). Catalysed by purine-nucleoside phosphorylase: Rmar_0664, Rmar_2166.
- NAD+ <=> NADP+. ATP + NAD+ <=> ADP + NADP+ (R00104, EC 2.7.1.23). Catalysed by NAD+ kinase: Rmar_1525.
- NAD+ <=> Nicotinamide. NAD+ + Histone N6-acetyl-L-lysine + H2O <=> Nicotinamide + Histone-L-lysine + O-Acetyl-ADP-ribose + H+ (R10633, EC 2.3.1.286). Catalysed by NAD-dependent protein deacetylase/lipoamidase: Rmar_2323.
- NAD+ <=> Nicotinamide. NAD+ + Protein N6-acetyl-L-lysine + H2O <=> Nicotinamide + Protein lysine + O-Acetyl-ADP-ribose + H+ (R10634, EC 2.3.1.286). Catalysed by NAD-dependent protein deacetylase/lipoamidase: Rmar_2323.
- NAD+ <=> NADP+. NADPH + NAD+ + H+ <=> NADP+ + NADH + H+ (R13176, EC 7.1.1.1). Catalysed by proton-translocating NAD(P)+ transhydrogenase subunit alpha: Rmar_2171, Rmar_2172; proton-translocating NAD(P)+ transhydrogenase subunit beta: Rmar_2170.
- dGDP <=> dGTP. dGTP + Pyruvate <=> dGDP + Phosphoenolpyruvate (R01858, EC 2.7.1.40). Catalysed by pyruvate kinase: Rmar_0833.
- dGDP <=> dGMP. ATP + dGMP <=> ADP + dGDP (R02090, EC 2.7.4.8). Catalysed by guanylate kinase: Rmar_0012.
- dCDP <=> dCMP. ATP + dCMP <=> ADP + dCDP (R01665, EC 2.7.4.25). Catalysed by CMP/dCMP kinase: Rmar_1291.
- Links Enzyme N6-(lipoyl)lysine + 4-Methyl-2-oxopentanoate and [Dihydrolipoyllysine-residue (2-methylpropanoyl)transferase] S-(3-methylbutanoyl)dihydrolipoyllysine. 4-Methyl-2-oxopentanoate + Enzyme N6-(lipoyl)lysine <=> [Dihydrolipoyllysine-residue (2-methylpropanoyl)transferase] S-(3-methylbutanoyl)dihydrolipoyllysine + CO2 (R01702, EC 1.2.4.4). Catalysed by 2-oxoisovalerate dehydrogenase E1 component: Rmar_0991, Rmar_1486, Rmar_1549.
- (Alginate)n <=> Oligouronide with 4-deoxy-alpha-L-erythro-hex-4-enopyranuronosyl group (R03706, EC 4.2.2.3). Catalysed by poly(beta-D-mannuronate) lyase: Rmar_1165, Rmar_1386.
- 1,4-beta-D-Mannan <=> D-Mannose. 1,4-beta-D-Mannan + (n-1) H2O <=> n D-Mannose (R01332, EC 3.2.1.78). Catalysed by mannan endo-1,4-beta-mannosidase: Rmar_0016, Rmar_0467.
- GDP-mannose <=> 2-(alpha-D-Mannosyl)-3-phosphoglycerate. GDP-mannose + 3-Phospho-D-glycerate <=> GDP + 2-(alpha-D-Mannosyl)-3-phosphoglycerate (R05768, EC 2.4.1.217). Catalysed by mannosyl-3-phosphoglycerate synthase: Rmar_0502.
- 2-(alpha-D-Mannosyl)-3-phosphoglycerate <=> 2-O-(alpha-D-Mannosyl)-D-glycerate. 2-(alpha-D-Mannosyl)-3-phosphoglycerate + H2O <=> 2-O-(alpha-D-Mannosyl)-D-glycerate + Orthophosphate (R05790, EC 3.1.3.70). Catalysed by mannosyl-3-phosphoglycerate phosphatase: Rmar_0501.
- GDP-mannose <=> 2-O-(alpha-D-Mannosyl)-D-glycerate. GDP-mannose + D-Glycerate <=> GDP + 2-O-(alpha-D-Mannosyl)-D-glycerate (R09666, EC 2.4.1.269). Catalysed by mannosylglycerate synthase: Rmar_1220.
- L-Alanine <=> Pyruvate. L-Alanine + NAD+ + H2O <=> Pyruvate + Ammonia + NADH + H+ (R00396, EC 1.4.1.1). Catalysed by alanine dehydrogenase: Rmar_0465.
- L-Alanine <=> D-Alanine (R00401, EC 5.1.1.1). Catalysed by alanine racemase: Rmar_0994.
- 2,3-Dihydroxytoluene <=> 2-Hydroxy-6-keto-2,4-heptadienoate. 2,3-Dihydroxytoluene + Oxygen <=> 2-Hydroxy-6-keto-2,4-heptadienoate (R04089, EC 1.13.11.2). Catalysed by catechol 2,3-dioxygenase: Rmar_2383.
- L-Citrulline <=> L-Arginine. L-Arginine + H2O <=> L-Citrulline + Ammonia (R00552, EC 3.5.3.6). Catalysed by arginine deiminase: Rmar_2490.
- 4-Guanidinobutanamide <=> 4-Guanidinobutanoate. 4-Guanidinobutanamide + H2O <=> 4-Guanidinobutanoate + Ammonia (R03180, EC 3.5.1.4). Catalysed by amidase: Rmar_2205.
- Indole <=> L-Tryptophan. L-Serine + Indole <=> L-Tryptophan + H2O (R00674, EC 4.2.1.20). Catalysed by tryptophan synthase alpha chain: Rmar_1050; tryptophan synthase beta chain: Rmar_1049; tryptophan synthase beta chain: Rmar_1294.
- Pyridoxal phosphate <=> Pyridoxamine phosphate. Pyridoxamine phosphate + H2O + Oxygen <=> Pyridoxal phosphate + Ammonia + Hydrogen peroxide (R00277, EC 1.4.3.5). Catalysed by pyridoxamine 5'-phosphate oxidase: Rmar_0186.
- D-Gluconic acid <=> 6-Phospho-D-gluconate. ATP + D-Gluconic acid <=> ADP + 6-Phospho-D-gluconate (R01737, EC 2.7.1.12). Catalysed by gluconokinase: Rmar_0555.
- 2-Dehydro-3-deoxy-D-gluconate <=> (4S)-4,6-Dihydroxy-2,5-dioxohexanoate. 2-Dehydro-3-deoxy-D-gluconate + NAD+ <=> (4S)-4,6-Dihydroxy-2,5-dioxohexanoate + NADH + H+ (R01542, EC 1.1.1.127). Catalysed by 2-dehydro-3-deoxy-D-gluconate 5-dehydrogenase: Rmar_2389.
- Thiamine <=> 5-(2-Hydroxyethyl)-4-methylthiazole + 4-Amino-5-hydroxymethyl-2-methylpyrimidine. Thiamine + H2O <=> 4-Amino-5-hydroxymethyl-2-methylpyrimidine + 5-(2-Hydroxyethyl)-4-methylthiazole + H+ (R02133, EC 3.5.99.2). Catalysed by thiaminase (transcriptional activator TenA): Rmar_0151, Rmar_2462.
- 4-Amino-5-aminomethyl-2-methylpyrimidine <=> 4-Amino-5-hydroxymethyl-2-methylpyrimidine. 4-Amino-5-aminomethyl-2-methylpyrimidine + H2O <=> 4-Amino-5-hydroxymethyl-2-methylpyrimidine + Ammonia (R09993, EC 3.5.99.2). Catalysed by thiaminase (transcriptional activator TenA): Rmar_0151, Rmar_2462.
- Thymidine <=> dTMP. ATP + Thymidine <=> ADP + dTMP (R01567, EC 2.7.1.21). Catalysed by thymidine kinase: Rmar_2606.
- dTTP <=> dTMP. dTTP + H2O <=> dTMP + Diphosphate (R11323, EC 3.6.1.-). Catalysed by nucleoside triphosphate pyrophosphatase: Rmar_1508.
- Thymidine <=> dTMP. dTMP + H2O <=> Thymidine + Orthophosphate (R01569, EC 3.1.3.5, 3.1.3.-). Catalysed by 5'/3'-nucleotidase: Rmar_1955; pyrimidine 5'-nucleotidase: Rmar_0446.
- 7,8-Diaminononanoate <=> 8-Amino-7-(carboxyamino)nonanoate. 7,8-Diaminononanoate + CO2 <=> 8-Amino-7-(carboxyamino)nonanoate (R12933, EC 6.3.3.3). Catalysed by dethiobiotin synthetase: Rmar_0103.
- 3-Hydroxypimeloyl-CoA <=> 3-Oxopimeloyl-CoA. 3-Hydroxypimeloyl-CoA + NAD+ <=> 3-Oxopimeloyl-CoA + NADH + H+ (R05305, EC 1.1.1.35). Catalysed by 3-hydroxyacyl-CoA dehydrogenase / enoyl-CoA hydratase / 3-hydroxybutyryl-CoA epimerase: Rmar_1469; 3-hydroxyacyl-CoA dehydrogenase: Rmar_1707.
- 3-Oxopimeloyl-CoA <=> Glutaryl-CoA. 3-Oxopimeloyl-CoA + CoA <=> Glutaryl-CoA + Acetyl-CoA (R05586, EC 2.3.1.16). Catalysed by acetyl-CoA acyltransferase: Rmar_1706.
- Biotin <=> Biotinyl-5'-AMP. ATP + Biotin <=> Diphosphate + Biotinyl-5'-AMP (R01074, EC 6.3.4.15). Catalysed by BirA family transcriptional regulator, biotin operon repressor / biotin---[acetyl-CoA-carboxylase] ligase: Rmar_0108.
- Biotinyl-5'-AMP <=> Holo-[carboxylase]. Biotinyl-5'-AMP + Apo-[carboxylase] <=> AMP + Holo-[carboxylase] (R05145, EC 6.3.4.15). Catalysed by BirA family transcriptional regulator, biotin operon repressor / biotin---[acetyl-CoA-carboxylase] ligase: Rmar_0108.
- Starch <=> Dextrin. Starch <=> Dextrin + Maltose (R02112, EC 3.2.1.133). Catalysed by cyclomaltodextrinase / maltogenic alpha-amylase / neopullulanase: Rmar_0286.
- Cyclomaltodextrin <=> Maltodextrin. Cyclomaltodextrin + H2O <=> Maltodextrin (R03122, EC 3.2.1.54). Catalysed by cyclomaltodextrinase / maltogenic alpha-amylase / neopullulanase: Rmar_0286.
- Maltodextrin <=> Maltose. Maltodextrin + H2O <=> Maltose (R11262, EC 3.2.1.133). Catalysed by cyclomaltodextrinase / maltogenic alpha-amylase / neopullulanase: Rmar_0286.
- Maltose <=> D-Glucose. Maltose + H2O <=> 2 D-Glucose (R00028, EC 3.2.1.20). Catalysed by alpha-glucosidase: Rmar_0367, Rmar_0476, Rmar_1683.
- Maltose <=> D-Glucose. Amylose + n D-Glucose <=> n Maltose (R05196, EC 2.4.1.25). Catalysed by 4-alpha-glucanotransferase: Rmar_1002.
- 4a-Hydroxytetrahydrobiopterin <=> Dihydrobiopterin. 4a-Hydroxytetrahydrobiopterin <=> Dihydrobiopterin + H2O (R04734, EC 4.2.1.96). Catalysed by 4a-hydroxytetrahydrobiopterin dehydratase: Rmar_1250.
- Tetrahydrobiopterin <=> 7,8-Dihydrobiopterin. Tetrahydrobiopterin + NADP+ <=> 7,8-Dihydrobiopterin + NADPH + H+ (R11765, EC 1.5.1.3). Catalysed by dihydrofolate reductase: Rmar_0341.
- O-Acetyl-L-serine <=> S-Sulfo-L-cysteine. O-Acetyl-L-serine + Thiosulfate <=> S-Sulfo-L-cysteine + Acetate (R03132, EC 2.5.1.144). Catalysed by S-sulfo-L-cysteine synthase (O-acetyl-L-serine-dependent): Rmar_1677.
- Naringenin 7-O-beta-D-glucoside <=> Naringin. Naringin + H2O <=> Naringenin 7-O-beta-D-glucoside + beta-L-Rhamnose (R13064, EC 3.2.1.40). Catalysed by alpha-L-rhamnosidase: Rmar_0689.
- Naringenin <=> Naringenin 7-O-beta-D-glucoside. Naringenin 7-O-beta-D-glucoside + H2O <=> Naringenin + beta-D-Glucose (R13081, EC 3.2.1.21). Catalysed by beta-glucosidase: Rmar_0536, Rmar_1080, Rmar_1081, Rmar_2069, Rmar_2616.
- (S)-4-Hydroxymandelonitrile <=> Dhurrin. Dhurrin + H2O <=> (S)-4-Hydroxymandelonitrile + beta-D-Glucose (R10035, EC 3.2.1.21). Catalysed by beta-glucosidase: Rmar_0536, Rmar_1080, Rmar_1081, Rmar_2069, Rmar_2616.
- 3-Dehydrosphinganine <=> Oxidized ceramide. 3-Dehydrosphinganine + Acyl-CoA <=> Oxidized ceramide + CoA (R13552, EC 2.3.1.-). Catalysed by bacterial ceramide synthase: Rmar_0447.
- L-Ribulose 5-phosphate <=> L-Ribulose. ATP + L-Ribulose <=> ADP + L-Ribulose 5-phosphate (R02439, EC 2.7.1.16). Catalysed by L-ribulokinase: Rmar_0469.
- Molybdoenzyme molybdenum cofactor <=> Guanylyl molybdenum cofactor. Molybdoenzyme molybdenum cofactor + GTP <=> Guanylyl molybdenum cofactor + Diphosphate (R11581, EC 2.7.7.77). Catalysed by molybdenum cofactor guanylyltransferase: Rmar_2474.
- Molybdoenzyme molybdenum cofactor <=> Cytidylyl molybdenum cofactor. Molybdoenzyme molybdenum cofactor + CTP <=> Cytidylyl molybdenum cofactor + Diphosphate (R11582, EC 2.7.7.76). Catalysed by molybdenum cofactor cytidylyltransferase: Rmar_2771.
- Ureidoacrylate <=> Aminoacrylate. Ureidoacrylate + H2O <=> Aminoacrylate + Carbamate (R09980, EC 3.5.1.110). Catalysed by ureidoacrylate peracid hydrolase: Rmar_2385.
- Propanoate <=> Propanoyl-CoA. ATP + Propanoate + CoA <=> AMP + Diphosphate + Propanoyl-CoA (R00925, EC 6.2.1.1). Catalysed by acetyl-CoA synthetase: Rmar_1427, Rmar_1499.
- D-Tagatose 6-phosphate <=> D-Tagatose 1,6-bisphosphate. D-Tagatose 6-phosphate + ATP <=> D-Tagatose 1,6-bisphosphate + ADP (R03236, EC 2.7.1.11). Catalysed by 6-phosphofructokinase 1: Rmar_2333; ATP-dependent phosphofructokinase / diphosphate-dependent phosphofructokinase: Rmar_0296.
- D-Tagatose 6-phosphate <=> D-Tagatose 1,6-bisphosphate. CTP + D-Tagatose 6-phosphate <=> CDP + D-Tagatose 1,6-bisphosphate (R03237, EC 2.7.1.11). Catalysed by 6-phosphofructokinase 1: Rmar_2333.
- D-Tagatose 6-phosphate <=> D-Tagatose 1,6-bisphosphate. UTP + D-Tagatose 6-phosphate <=> UDP + D-Tagatose 1,6-bisphosphate (R03238, EC 2.7.1.11). Catalysed by 6-phosphofructokinase 1: Rmar_2333.
- D-Tagatose 6-phosphate <=> D-Tagatose 1,6-bisphosphate. ITP + D-Tagatose 6-phosphate <=> IDP + D-Tagatose 1,6-bisphosphate (R03239, EC 2.7.1.11). Catalysed by 6-phosphofructokinase 1: Rmar_2333.
- myo-Inositol 4-phosphate <=> myo-Inositol. myo-Inositol 4-phosphate + H2O <=> myo-Inositol + Orthophosphate (R01186, EC 3.1.3.25). Catalysed by myo-inositol-1(or 4)-monophosphatase: Rmar_0385.
- 1D-myo-Inositol 3-phosphate <=> CDP-1L-myo-inositol. CTP + 1D-myo-Inositol 3-phosphate <=> Diphosphate + CDP-1L-myo-inositol (R09669, EC 2.7.7.74). Catalysed by 1L-myo-inositol 1-phosphate cytidylyltransferase: Rmar_1196.
- Agmatine <=> N-Carbamoylputrescine. Agmatine + H2O <=> N-Carbamoylputrescine + Ammonia (R01416, EC 3.5.3.12). Catalysed by agmatine deiminase: Rmar_1511.
- N-Carbamoylputrescine <=> Putrescine. N-Carbamoylputrescine + H2O <=> Putrescine + CO2 + Ammonia (R01152, EC 3.5.1.53). Catalysed by N-carbamoylputrescine amidase: Rmar_1510.
